Glutathione metabolism - Fusobacterium vincentii 3_1_27
KEGG pathway fnt00480
Organism: Fusobacterium vincentii 3_1_27 (Prokaryotes > Bacteria > Fusobacteriota > Fusobacterium)
Genes are placed on KEGG's reference pathway by orthology. The organism may not use every step.
Only part of this genome's gene assignments is listed here.
Class: Metabolism > Metabolism of other amino acids

[Reactions]
* 5-Oxoproline => L-Glutamate. ATP + 5-Oxoproline + 2 H2O <=> ADP + Orthophosphate + L-Glutamate (R00251, EC 3.5.2.9). Catalysed by 5-oxoprolinase (ATP-hydrolysing) subunit A: HMPREF0405_01311.
* Glutathione => Glutathione disulfide. Hydrogen peroxide + 2 Glutathione <=> Glutathione disulfide + 2 H2O (R00274, EC 1.11.1.9). Catalysed by glutathione peroxidase: HMPREF0405_01836.
* Glutathione => Cys-Gly + L-Glutamate. Glutathione + H2O <=> Cys-Gly + L-Glutamate (R00494, EC 3.4.19.13). Catalysed by gamma-glutamyltranspeptidase / glutathione hydrolase: HMPREF0405_00895.
* Cys-Gly => Glycine + L-Cysteine. Cys-Gly + H2O <=> L-Cysteine + Glycine (R00899, EC 3.4.11.1). Catalysed by leucyl aminopeptidase: HMPREF0405_01678.
* Glutathione + L-Amino acid => (5-L-Glutamyl)-L-amino acid + Cys-Gly. Glutathione + L-Amino acid <=> Cys-Gly + (5-L-Glutamyl)-L-amino acid (R01262, EC 2.3.2.2). Catalysed by gamma-glutamyltranspeptidase / glutathione hydrolase: HMPREF0405_00895.
* R-S-Glutathione => R-S-Cysteinylglycine + L-Glutamate. R-S-Glutathione + H2O <=> R-S-Cysteinylglycine + L-Glutamate (R03916, EC 2.3.2.2). Catalysed by gamma-glutamyltranspeptidase / glutathione hydrolase: HMPREF0405_00895.
* R-S-Cysteinylglycine => S-Substituted L-cysteine + Glycine. R-S-Cysteinylglycine + H2O <=> S-Substituted L-cysteine + Glycine (R04951, EC 3.4.11.1). Catalysed by leucyl aminopeptidase: HMPREF0405_01678.
